Cardiolipin Biosynthesis CL(16:0/18:0/18:1(11Z)/16:0) (SMP0092593, PW093614)

Organism: Rattus norvegicus
Category: Metabolic

Summary:
Cardiolipin (CL) is an important component of the inner mitochondrial membrane where it constitutes about 20% of the total lipid composition. It is essential for the optimal function of numerous enzymes that are involved in mitochondrial energy metabolism (Wikipedia). Cardiolipin biosynthesis occurs mainly in the mitochondria, but there also exists an alternative synthesis route for CDP-diacylglycerol that takes place in the endoplasmic reticulum. This second route may supplement this pathway. All membrane-localized enzymes are coloured dark green in the image. First, dihydroxyacetone phosphate (or glycerone phosphate) from glycolysis is used by the cytosolic enzyme glycerol-3-phosphate dehydrogenase [NAD(+)] to synthesize sn-glycerol 3-phosphate. Second, the mitochondrial outer membrane enzyme glycerol-3-phosphate acyltransferase esterifies an acyl-group to the sn-1 position of sn-glycerol 3-phosphate to form 1-acyl-sn-glycerol 3-phosphate (lysophosphatidic acid or LPA). Third, the enzyme 1-acyl-sn-glycerol-3-phosphate acyltransferase converts LPA into phosphatidic acid (PA or 1,2-diacyl-sn-glycerol 3-phosphate) by esterifying an acyl-group to the sn-2 position of the glycerol backbone. PA is then transferred to the inner mitochondrial membrane to continue cardiolipin synthesis. Fourth, magnesium-dependent phosphatidate cytidylyltransferase catalyzes the conversion of PA into CDP-diacylglycerol. Fifth, CDP-diacylglycerol--glycerol-3-phosphate 3-phosphatidyltransferase synthesizes phosphatidylglycerophosphate (PGP). Sixth, phosphatidylglycerophosphatase and protein-tyrosine phosphatase dephosphorylates PGP to form phosphatidylglycerol (PG). Last, cardiolipin synthase catalyzes the synthesis of cardiolipin by transferring a phosphatidyl group from a second CDP-diacylglycerol to PG. It requires a divalent metal cation cofactor.

Reactions and transport:
1. NADH + Dihydroxyacetone phosphate + Hydrogen Ion => NAD + Glycerol 3-phosphate; enzyme: Glycerol-3-phosphate dehydrogenase [NAD(+)], cytoplasmic (Gpd1l)
2. Palmityl-CoA + Glycerol 3-phosphate => Coenzyme A + LPA(16:0/0:0); enzyme: Glycerol-3-phosphate acyltransferase 2, mitochondrial (Gpat2)
3. Stearoyl-CoA + LPA(16:0/0:0) => Coenzyme A + PA(16:0/18:0); enzyme: 1-acylglycerol-3-phosphate O-acyltransferase 1
4. Transport: PA(16:0/18:0) [Mitochondrial Outer Membrane] => PA(16:0/18:0) [Mitochondrial Inner Membrane]
5. Cytidine triphosphate + PA(16:0/18:0) => CDP-DG(16:0/18:0) + Pyrophosphate; enzyme: Phosphatidate cytidylyltransferase (Cds2); EC 2.7.7.41
6. CDP-DG(16:0/18:0) + Glycerol 3-phosphate => Cytidine monophosphate + PGP(16:0/18:0); enzyme: CDP-diacylglycerol--glycerol-3-phosphate 3-phosphatidyltransferase (Pgs1); EC 2.7.8.5
7. Water + PGP(16:0/18:0) => PG(16:0/18:0) + Phosphate; enzyme: Phosphatidylglycerophosphatase and protein-tyrosine phosphatase 1 (Ptpmt1)
8. CDP-DG(18:1(11Z)/16:0) + PG(16:0/18:0) => Cytidine monophosphate + CL(16:0/18:0/18:1(11Z)/16:0); enzyme: Cardiolipin synthase (CMP-forming) (Crls1)

Linked pathways:
Glycolysis via Dihydroxyacetone phosphate

Proteins:
Phosphatidate cytidylyltransferase (Cds2, G3V8W2); Phosphatidylglycerophosphatase and protein-tyrosine phosphatase 1 (Ptpmt1, G3V7B6); CDP-diacylglycerol--glycerol-3-phosphate 3-phosphatidyltransferase (Pgs1, D4A5W8); Cardiolipin synthase (CMP-forming) (Crls1, Q5U2V5); Glycerol-3-phosphate dehydrogenase [NAD(+)] (Gpd1l, D3ZAP9); Glycerol-3-phosphate acyltransferase 2, mitochondrial (Gpat2, D3ZI76); 1-acylglycerol-3-phosphate O-acyltransferase 1

Metabolites:
CDP-DG(16:0/18:0); CDP-DG(18:1(11Z)/16:0); CL(16:0/18:0/18:1(11Z)/16:0); Coenzyme A; Cytidine monophosphate; Cytidine triphosphate; Dihydroxyacetone phosphate; Glycerol 3-phosphate; Hydrogen Ion; LPA(16:0/0:0); NAD; NADH; PA(16:0/18:0); PG(16:0/18:0); PGP(16:0/18:0); Palmityl-CoA; Phosphate; Pyrophosphate; Stearoyl-CoA; Water